Cell Envelope Biosynthesis in an organism or community that the file does not name
Subsystem of bin25_IDBA_re-assembly_contigs.fa_assembly.RAST.mdl (vicru93/Community-scale-metabolic-modelling-in-AD), a genome-scale metabolic model of an organism or community that the file does not name. It holds 7 reactions and 5 genes.
The model file names no subsystems; reactions are grouped by the subsystem or pathway that their identifiers have in BiGG, VMH, KEGG or MetaCyc, so a group may be only a fragment of its pathway.

1. acyl-[acyl-carrier-protein] synthetase  (n-C16:1) (rxn08017_c0), EC 6.2.1.20
   ATP + ACP + hexadecenoate -> PPi + AMP + 2 H+ + Hexadecenoyl-ACP  (cytosol)
   Genes: bin25_IDBA_re-assembly_contigs.fa_assembly.RAST.CDS.78 and bin25_IDBA_re-assembly_contigs.fa_assembly.RAST.CDS.78_mRNA

2. 3-hydroxyacyl-[acyl-carrier-protein] dehydratase (n-C12:1) (rxn07976_c0), EC 4.2.1.61
   (R)-3-hydroxy-cis-dodec-5-enoyl-[acyl-carrier protein] <-> H2O + trans-3-cis-5-dodecenoyl-[acyl-carrier protein]  (cytosol)
   Genes: bin25_IDBA_re-assembly_contigs.fa_assembly.RAST.CDS.1771

3. laurate-[acyl-carrier-protein] ligase (rxn08020_c0), EC 6.2.1.20
   ATP + ddca + ACP -> PPi + AMP + H+ + Dodecanoyl-ACP  (cytosol)
   Genes: bin25_IDBA_re-assembly_contigs.fa_assembly.RAST.CDS.78 and bin25_IDBA_re-assembly_contigs.fa_assembly.RAST.CDS.78_mRNA

4. 3-hydroxyacyl-[acyl-carrier-protein] dehydratase (n-C18:0) (rxn07979_c0), EC 4.2.1.61
   R-3-Hydroxyoctadecanoyl-acyl-carrierprotein- <-> H2O + trans-octadec-2-enoyl-[acyl-carrier protein]  (cytosol)
   Genes: bin25_IDBA_re-assembly_contigs.fa_assembly.RAST.CDS.1771

5. enoyl-[acyl-carrier-protein] reductase (NADH) (n-C18:0) (rxn08396_c0), EC 1.3.1.9
   NADH + H+ + trans-octadec-2-enoyl-[acyl-carrier protein] <-> NAD + Octadecanoyl-ACP  (cytosol)
   Genes: bin25_IDBA_re-assembly_contigs.fa_assembly.RAST.CDS.869_mRNA and bin25_IDBA_re-assembly_contigs.fa_assembly.RAST.CDS.869

6. acyl-[acyl-carrier-protein] synthetase  (n-C14:1) (rxn08015_c0), EC 6.2.1.20
   ATP + ACP + tetradecenoate -> PPi + AMP + 2 H+ + Tetradecenoyl-ACP  (cytosol)
   Genes: bin25_IDBA_re-assembly_contigs.fa_assembly.RAST.CDS.78 and bin25_IDBA_re-assembly_contigs.fa_assembly.RAST.CDS.78_mRNA

7. 3-hydroxyacyl-[acyl-carrier-protein] dehydratase (n-C14:1) (rxn07977_c0), EC 4.2.1.61
   (R)-3-hydroxy-cis-myristol-7-eoyl-[acyl-carrier protein] <-> H2O + trans-3-cis-7-myristoleoyl-[acyl-carrier protein]  (cytosol)
   Genes: bin25_IDBA_re-assembly_contigs.fa_assembly.RAST.CDS.1771